Generated by homology with MetaCyc database (JunGeng/Microbiota-D3): L-lysine biosynthesis VI
Organism: an organism or community that the file does not name
7 reactions and 10 genes.

reaction | equation | compartment | EC | gene rule | PMID
4-hydroxy-tetrahydrodipicolinate synthase | L-aspartate 4-semialdehyde + pyruvate -> (2S,4S)-4-hydroxy-2,3,4,5-tetrahydrodipicolinate + H+ + H2O | system | 4.3.3.7 | WP_003498242.1 or WP_003504342.1 | 20503968
4-hydroxy-tetrahydrodipicolinate reductase | (2S,4S)-4-hydroxy-2,3,4,5-tetrahydrodipicolinate + NADH-P-OR-NOP + H+ -> (S)-2,3,4,5-tetrahydrodipicolinate + NAD(P)+ + H2O | system | 1.17.1.8 | WP_003504344.1 | 4378965
L,L-diaminopimelate aminotransferase | 2-oxoglutarate + L,L-diaminopimelate <-> (S)-2,3,4,5-tetrahydrodipicolinate + L-glutamate + H+ + H2O | system | 2.6.1.83 | WP_003497240.1 | -
diaminopimelate epimerase | L,L-diaminopimelate <-> meso-diaminopimelate | system | 5.1.1.7 | WP_003499542.1 or WP_003499549.1 | -
diaminopimelate decarboxylase | meso-diaminopimelate + H+ -> CO2 + L-lysine | system | 4.1.1.20 | WP_003498973.1 | -
aspartate kinase;aspartokinase | ATP + L-aspartate -> ADP + L-aspartyl-4-phosphate | system | 2.7.2.4 | WP_003498042.1 or WP_003502902.1 | -
aspartate semialdehyde dehydrogenase;aspartate-beta-semialdehyde dehydrogenase;aspartate-semialdehyde dehydrogenase | L-aspartate 4-semialdehyde + NADP+ + phosphate <-> L-aspartyl-4-phosphate + NADPH + H+ | system | 1.2.1.11 | WP_009298123.1 | -

Genes: WP_003498242.1, WP_003504342.1, WP_003499542.1, WP_003499549.1, WP_003498973.1, WP_003504344.1, WP_003498042.1, WP_003502902.1, WP_009298123.1, WP_003497240.1